purine nucleobases degradation I (anaerobic) in an organism or community that the file does not name
Subsystem of 4_Group3_ENRICHMENT (AuReMe/MeneVal), a genome-scale metabolic model of an organism or community that the file does not name. It holds 6 reactions and 18 genes.
The model file names no subsystems; reactions are grouped by the subsystem or pathway that their identifiers have in BiGG, VMH, KEGG or MetaCyc, so a group may be only a fragment of its pathway.

- H2O + an N10-formyltetrahydrofolate -> formate + a tetrahydrofolate + H+ in the cytosol. Formyltetrahydrofolate deformylase, encoded by c1696.
- formate + NAD+ <-> NADH + CO2 in the cytosol. Formate:NAD+ oxidoreductase, encoded by (c5623) or (c5625) or (c5624) or (c1115) or (c4394) or (c1906) or (c4843) or (c1930) or (c1042) or (c4847) or (c1907) or (c4842).
- H2O + guanine + H+ -> xanthine + ammonium in the cytosol. Guanine deaminase, encoded by c3461.
- NAD+ + xanthine + H2O <-> urate + H+ + NADH in the cytosol. Xanthine dehydrogenase, encoded by (c3444) or (c3445) or (c3446) or (c3453).
- NAD+ + hypoxanthine + H2O -> xanthine + NADH + H+ in the cytosol. Xanthine dehydrogenase, encoded by (c3446) or (c3445) or (c3444) or (c3453).
- H2O + 6,8-dihydroxypurine + NAD+ -> NADH + urate + H+ in the cytosol. Xanthine dehydrogenase, encoded by (c3446) or (c3445) or (c3444) or (c3453).